682148.3 (emmamglass/bacterialvaginosis_interactions): genome-scale metabolic model of Gardnerella vaginalis 5-1
File 682148.3.sbml in the GitHub repository emmamglass/bacterialvaginosis_interactions.

The model has 749 reactions, 792 metabolites and 378 genes. Metabolites by compartment: cytosol 684, extracellular 108.
The model file names no subsystems; reactions are grouped by the subsystem or pathway that their identifiers have in BiGG, VMH, KEGG or MetaCyc, so a group may be only a fragment of its pathway.

Subsystems (reactions, genes):
- Exchange and demand reactions: 109, 0
- Reactions with no subsystem: 91, 43
- Purine metabolism: 63, 55
- Transport: 61, 0
- Pyrimidine metabolism: 36, 36
- Fatty acid biosynthesis: 34, 6
- Cysteine and methionine metabolism: 20, 21
- Phenylalanine, tyrosine and tryptophan biosynthesis: 16, 14
- Glycolysis / Gluconeogenesis: 15, 20
- One carbon pool by folate: 14, 9
- Pentose phosphate pathway: 13, 18
- Alanine, aspartate and glutamate metabolism: 12, 16
- Glycine, serine and threonine metabolism: 12, 13
- Arginine and proline metabolism: 12, 10
- Nicotinate and nicotinamide metabolism: 11, 13
- Folate biosynthesis: 11, 7
- Starch and sucrose metabolism: 9, 14
- Pantothenate and CoA biosynthesis: 9, 6
- Glycerophospholipid metabolism: 8, 7
- Phenylalanine metabolism: 8, 11
- Porphyrin and chlorophyll metabolism: 8, 10
- Peptidoglycan biosynthesis: 8, 6
- Thiamine metabolism: 7, 5
- Terpenoid backbone biosynthesis: 7, 5
- Drug metabolism - other enzymes: 7, 7
- Amino sugar and nucleotide sugar metabolism: 6, 5
- Tyrosine metabolism: 5, 4
- Pyruvate metabolism: 4, 4
- Selenocompound metabolism: 4, 11
- Fructose and mannose metabolism: 4, 4
- Valine, leucine and isoleucine degradation: 4, 3
- Lysine biosynthesis: 4, 6
- Glycerolipid metabolism: 4, 6
- Riboflavin metabolism: 4, 4
- Propanoate metabolism: 4, 4
- Sphingolipid metabolism: 4, 1
- Aminobenzoate degradation: 4, 4
- Citrate cycle (TCA cycle): 3, 4
- Vitamin B6 metabolism: 3, 2
- Galactose metabolism: 3, 5
- Glutathione metabolism: 3, 2
- Carbon fixation in photosynthetic organisms: 3, 4
- Taurine and hypotaurine metabolism: 3, 2
- Methane metabolism: 3, 3
- D-Glutamine and D-glutamate metabolism: 3, 4
- Streptomycin biosynthesis: 3, 3
- Chloroalkane and chloroalkene degradation: 3, 3
- Valine, leucine and isoleucine biosynthesis: 3, 3
- Cyanoamino acid metabolism: 3, 2
- Ubiquinone and other terpenoid-quinone biosynthesis: 2, 3
- molybdenum cofactor biosynthesis: 2, 3
- Glyoxylate and dicarboxylate metabolism: 2, 3
- D-Alanine metabolism: 2, 4
- Butanoate metabolism: 2, 2
- Aminoacyl-tRNA biosynthesis: 2, 4
- Inositol phosphate metabolism: 2, 1
- Naphthalene degradation: 2, 1
- Fatty Acid Degradation: 2, 2
- Nitrogen metabolism: 2, 4
- Biotin metabolism: 2, 2
- pyoverdine I biosynthesis: 2, 0
- archaetidylserine and archaetidylethanolamine biosynthesis: 2, 0
- hypotaurine degradation: 2, 0
- glycogen degradation I: 2, 0
- Carotenoid biosynthesis: 2, 0
- Ascorbate and aldarate metabolism: 1, 4
- Limonene and pinene degradation: 1, 1
- Caprolactam degradation: 1, 1
- cyanate degradation: 1, 1
- superpathway of seleno-compound metabolism: 1, 2
- ribose phosphorylation: 1, 1
- Pentose and glucuronate interconversions: 1, 1
- Histidine metabolism: 1, 1
- Steroid hormone biosynthesis: 1, 1
- Styrene degradation: 1, 2
- Tryptophan metabolism: 1, 2
- Biosynthesis of ansamycins: 1, 2
- Fatty acid elongation: 1, 1
- N-Glycan biosynthesis: 1, 2
- Phenylpropanoid biosynthesis: 1, 2
- Butirosin and neomycin biosynthesis: 1, 1
- Sulfur metabolism: 1, 1
- Synthesis and degradation of ketone bodies: 1, 1
- enterobacterial common antigen biosynthesis: 1, 1
- glycerol degradation V: 1, 1
- Chlorocyclohexane and chlorobenzene degradation: 1, 1
- indole-3-acetate degradation: 1, 0
- superpathway of phospholipid biosynthesis I (bacteria): 1, 0
- assimilatory sulfate reduction II: 1, 0
- L-methionine biosynthesis IV (archaea): 1, 0
- poly(ribitol phosphate) wall teichoic acid biosynthesis I (B. subtilis): 1, 0
- superpathway of ergosterol biosynthesis I: 1, 0
- hydrogen production I: 1, 0
- iron reduction and absorption: 1, 0

Biomass reaction Biomass Reaction: 0.4 Protein biosynthesis + 0.15 RNA transcription + 0.05 DNA replication + 0.05 Lipid + 0.2 Cell Wall polymer + 0.2 Cofactor Pool + 20 H2O + 20 ATP => Biomass + 20 ADP + 20 Phosphate